Starch and sucrose metabolism in Finegoldia magna ACS 171 V Col3
Subsystem of AGORA2 Finegoldia magna ACS 171 V Col3, a genome-scale metabolic model of Finegoldia magna ACS 171 V Col3, version 2.01. It holds 6 reactions and 4 genes.

reaction | equation | compartment | EC | gene rule | PMID
AMALT1: Amylomaltase (maltotriose) | Maltose + maltotriose -> D-glucose + Maltotetraose | cytosol | 2.4.1.25 | HMPREF9261_RS02770 | -
AMALT2: Amylomaltase (maltotetraose) | Maltose + Maltotetraose -> D-glucose + maltopentaose | cytosol | 2.4.1.25 | HMPREF9261_RS02770 | -
AMALT3: Amylomaltase (maltopentaose) | Maltose + maltopentaose -> D-glucose + Maltohexaose | cytosol | 2.4.1.25 | HMPREF9261_RS02770 | -
AMALT4: Amylomaltase (maltohexaose) | Maltose + Maltohexaose -> D-glucose + maltoheptaose | cytosol | 2.4.1.25 | HMPREF9261_RS02770 | -
GLCS1: glycogen synthase (ADPGlc) | ADP alpha-D-glucoside(2-) -> ADP + Glycogen + H+ | cytosol | 2.4.1.21 | HMPREF9261_RS04270 | -
GLCP: glycogen phosphorylase | Glycogen + phosphate -> D-Glucose 1-phosphate | cytosol | - | HMPREF9261_RS04265 or HMPREF9261_RS03285 | -